One subsystem of Gut microbiome atlas model msp_0625, a genome-scale metabolic model of Firmicutes bacterium CAG:646 (metagenomic species pangenome msp_0625): 21 reactions.
The model file names no subsystems; reactions are grouped by the subsystem or pathway that their identifiers have in BiGG, VMH, KEGG or MetaCyc, so a group may be only a fragment of its pathway.

reaction | equation | compartment | EC | gene rule | PMID
UDPglucose 4-epimerase | UDP-glucose <-> UDP-galactose | cytosol | 5.1.3.2 | - | -
UDP-D-galactopyranose furanomutase | UDP-galactose <-> UDP-D-galacto-1,4-furanose | cytosol | 5.4.99.9 | - | -
UDPglucose:alpha-D-galactose-1-phosphate uridylyltransferase | UDP-glucose + D-Galactose 1-phosphate <-> UDP-galactose + Glucose-1-phosphate | cytosol | 2.7.7.12 | - | -
Galactosylglycerol galactohydrolase | H2O + Galactosylglycerol -> Glycerol + Galactose | cytosol | 3.2.1.22 | - | -
ATP:D-galactose 1-phosphotransferase | ATP + Galactose -> ADP + D-Galactose 1-phosphate | cytosol | 2.7.1.6 | - | -
1-alpha-D-Galactosyl-myo-inositol galactohydrolase | H2O + Galactinol -> Galactose + L-Inositol | cytosol | 3.2.1.22 | - | -
Epimelibiose galactohydrolase | H2O + Epimelibiose -> Galactose + D-Mannose | cytosol | 3.2.1.22 | - | -
Melibiitol galactohydrolase | H2O + Melibiitol -> Galactose + Sorbitol | cytosol | 3.2.1.22 | - | -
D-Galactonate hydro-lyase | D-Galactonate -> H2O + 2-Dehydro-3-deoxy-D-galactonate | cytosol | 4.2.1.6 | - | -
ATP:D-tagatose-6-phosphate 1-phosphotransferase | ATP + D-Tagatose 6-phosphate -> ADP + D-Tagatose 1,6-biphosphate | cytosol | 2.7.1.11, 2.7.1.144, 2.7.1.145, 2.7.1.56 | - | -
ITP:D-Tagatose 6-phosphate 1-phosphotransferase | ITP + D-Tagatose 6-phosphate <-> IDP + D-Tagatose 1,6-biphosphate | cytosol | 2.7.1.11 | - | -
CTP:D-Tagatose 6-phosphate 1-phosphotransferase | CTP + D-Tagatose 6-phosphate -> CDP + D-Tagatose 1,6-biphosphate | cytosol | 2.7.1.11 | - | -
UTP:D-Tagatose 6-phosphate 1-phosphotransferase | UTP + D-Tagatose 6-phosphate -> UDP + D-Tagatose 1,6-biphosphate | cytosol | 2.7.1.11 | - | -
a-galactosidase (stachyose) | H2O + Stachyose -> Galactose + Melitose | cytosol | 3.2.1.22 | - | -
Raffinose galactohydrolase | H2O + Melitose -> Sucrose + Galactose | cytosol | 3.2.1.22 | - | -
alpha-D-Glucoside glucohydrolase | H2O + Sucrose -> D-Glucose + D-Fructose | cytosol | 3.2.1.20, 3.2.1.26, 3.2.1.48 | - | -
Raffinose fructohydrolase | H2O + Melitose -> D-Fructose + Melibiose | cytosol | 3.2.1.26 | - | -
alpha-D-Glucoside glucohydrolase | H2O + Melibiose -> D-Glucose + Galactose | cytosol | 3.2.1.20, 3.2.1.22 | - | -
Stachyose fructohydrolase | H2O + Stachyose -> D-Fructose + Manninotriose | cytosol | 3.2.1.26 | - | -
rxn03838 | H2O + Manninotriose -> Galactose + Melibiose | cytosol | 3.2.1.22 | - | -
Protein-N(pai)-phosphohistidine:N-Acetyl-D-galactosamine | H+ + N-Acetyl-D-chondrosamine + Protein N-pros-phosphohistidine -> N-Acetyl-D-galactosamine 6-phosphate + Protein histidine | cytosol | 2.7.1.69 | - | -

Subsystem: Galactose metabolism